Vitamin B6 metabolism in Homo sapiens
Subsystem of blankName (saracardoso/Metabolic_Models), a genome-scale metabolic model of Homo sapiens. It holds 11 reactions and 8 genes.

1. MAR04064, EC 3.1.3.74
   H2O + pyridoxal-phosphate => Pi + pyridoxal  (cytosol)
   Genes: SH3BP1 or ENSG00000100101 or PHOSPHO2 or KLHL23 or PDXP
   Evidence: PMID 1322411, 14522954 Closed in the default model.

2. MAR04065, EC 2.7.1.35
   ATP + pyridoxal => ADP + H+ + pyridoxal-phosphate  (cytosol)
   Genes: PDXK
   Evidence: PMID 6088736 Closed in the default model.

3. MAR04071, EC 1.1.3.12, 1.4.3.5
   H2O2 + pyridoxal <=> O2 + pyridoxine  (cytosol)
   Genes: PNPO
   Evidence: PMID 6088736, 9601034

4. MAR04066, EC 2.7.1.35
   ATP + pyridoxine => ADP + H+ + pyridoxine-phosphate  (cytosol)
   Genes: PDXK
   Evidence: PMID 6088736

5. MAR04067, EC 1.4.3.5
   O2 + pyridoxine-phosphate => H2O2 + pyridoxal-phosphate  (cytosol)
   Genes: PNPO
   Evidence: PMID 6088736, 9601034

6. MAR08725, EC 3.1.3.74
   H2O + pyridoxine-phosphate => Pi + pyridoxine  (cytosol)
   Genes: PHOSPHO2 or PDXP Closed in the default model.

7. MAR08102, EC 1.2.3.1
   H2O + O2 + pyridoxal => 4-pyridoxate + H2O2  (cytosol)
   Genes: AOX1

8. MAR04068, EC 2.7.1.35
   ATP + pyridoxamine => ADP + H+ + pyridoxamine-phosphate  (cytosol)
   Genes: PDXK
   Evidence: PMID 6088736

9. MAR04069, EC 1.4.3.5
   H2O + O2 + pyridoxamine-phosphate => H+ + H2O2 + NH3 + pyridoxal-phosphate  (cytosol)
   Genes: PNPO
   Evidence: PMID 6088736, 9601034

10. MAR08724, EC 3.1.3.74
   H2O + pyridoxamine-phosphate => Pi + pyridoxamine  (cytosol)
   Genes: PHOSPHO2 or PDXP Closed in the default model.

11. MAR04070, EC 1.4.3.5
   H2O + O2 + pyridoxamine => H+ + H2O2 + NH3 + pyridoxal  (cytosol)
   Genes: PNPO
   Evidence: PMID 6088736, 9601034